# Metabolic pathways - Pusillibacter faecalis (part 1 of 5)
KEGG pathway pfaa01100
Organism: Pusillibacter faecalis (Prokaryotes > Bacteria > Clostridia > Pusillibacter)
Genes are placed on KEGG's reference pathway by orthology. The organism may not use every step.
Class: Pathway map

Fatty acid biosynthesis, elongation (module M00083, complete in this genome)
1. Acetyl-[acyl-carrier protein] + Malonyl-[acyl-carrier protein] <=> Acetoacetyl-[acp]. Acetyl-[acyl-carrier protein] + Malonyl-[acyl-carrier protein] <=> Acetoacetyl-[acp] + CO2 + Acyl-carrier protein (R04355, EC 2.3.1.179). Catalysed by 3-oxoacyl-[acyl-carrier-protein] synthase II: fabF (MM59RIKEN_21000).
2. Acetoacetyl-[acp] <=> (3R)-3-Hydroxybutanoyl-[acyl-carrier protein]. (3R)-3-Hydroxybutanoyl-[acyl-carrier protein] + NADP+ <=> Acetoacetyl-[acp] + NADPH + H+ (R04533, EC 1.1.1.100). Catalysed by 3-oxoacyl-[acyl-carrier protein] reductase: fabG_1 (MM59RIKEN_13120), fabG_2 (MM59RIKEN_19930), fabG_3 (MM59RIKEN_20990), MM59RIKEN_30400, MM59RIKEN_31450.
3. (3R)-3-Hydroxybutanoyl-[acyl-carrier protein] <=> But-2-enoyl-[acyl-carrier protein]. (3R)-3-Hydroxybutanoyl-[acyl-carrier protein] <=> But-2-enoyl-[acyl-carrier protein] + H2O (R04428, EC 4.2.1.59). Catalysed by 3-hydroxyacyl-[acyl-carrier-protein] dehydratase: fabZ (MM59RIKEN_21010).
4. But-2-enoyl-[acyl-carrier protein] <=> Butyryl-[acp]. Butyryl-[acp] + NAD+ <=> But-2-enoyl-[acyl-carrier protein] + NADH + H+ (R04429, EC 1.3.1.9). Catalysed by enoyl-[acyl-carrier protein] reductase II: MM59RIKEN_20970.
5. Butyryl-[acp] + Malonyl-[acyl-carrier protein] <=> 3-Oxohexanoyl-[acp]. Butyryl-[acp] + Malonyl-[acyl-carrier protein] <=> 3-Oxohexanoyl-[acp] + CO2 + Acyl-carrier protein (R04952, EC 2.3.1.179). Catalysed by 3-oxoacyl-[acyl-carrier-protein] synthase II: fabF.
6. 3-Oxohexanoyl-[acp] <=> (3R)-3-Hydroxyhexanoyl-[acyl-carrier protein]. (3R)-3-Hydroxyhexanoyl-[acyl-carrier protein] + NADP+ <=> 3-Oxohexanoyl-[acp] + NADPH + H+ (R04953, EC 1.1.1.100). Catalysed by 3-oxoacyl-[acyl-carrier protein] reductase: fabG_1, fabG_2, fabG_3, MM59RIKEN_30400, MM59RIKEN_31450.
7. (3R)-3-Hydroxyhexanoyl-[acyl-carrier protein] <=> trans-Hex-2-enoyl-[acp]. (3R)-3-Hydroxyhexanoyl-[acyl-carrier protein] <=> trans-Hex-2-enoyl-[acp] + H2O (R04954, EC 4.2.1.59). Catalysed by 3-hydroxyacyl-[acyl-carrier-protein] dehydratase: fabZ.
8. trans-Hex-2-enoyl-[acp] <=> Hexanoyl-[acp]. Hexanoyl-[acp] + NAD+ <=> trans-Hex-2-enoyl-[acp] + NADH + H+ (R04955, EC 1.3.1.9). Catalysed by enoyl-[acyl-carrier protein] reductase II: MM59RIKEN_20970.
9. Hexanoyl-[acp] + Malonyl-[acyl-carrier protein] <=> 3-Oxooctanoyl-[acp]. Hexanoyl-[acp] + Malonyl-[acyl-carrier protein] <=> 3-Oxooctanoyl-[acp] + CO2 + Acyl-carrier protein (R04957, EC 2.3.1.179). Catalysed by 3-oxoacyl-[acyl-carrier-protein] synthase II: fabF.
10. 3-Oxooctanoyl-[acp] <=> (3R)-3-Hydroxyoctanoyl-[acyl-carrier protein]. (3R)-3-Hydroxyoctanoyl-[acyl-carrier protein] + NADP+ <=> 3-Oxooctanoyl-[acp] + NADPH + H+ (R04536, EC 1.1.1.100). Catalysed by 3-oxoacyl-[acyl-carrier protein] reductase: fabG_1, fabG_2, fabG_3, MM59RIKEN_30400, MM59RIKEN_31450.
11. (3R)-3-Hydroxyoctanoyl-[acyl-carrier protein] <=> trans-Oct-2-enoyl-[acp]. (3R)-3-Hydroxyoctanoyl-[acyl-carrier protein] <=> trans-Oct-2-enoyl-[acp] + H2O (R04537, EC 4.2.1.59). Catalysed by 3-hydroxyacyl-[acyl-carrier-protein] dehydratase: fabZ.
12. trans-Oct-2-enoyl-[acp] <=> Octanoyl-[acp]. Octanoyl-[acp] + NAD+ <=> trans-Oct-2-enoyl-[acp] + NADH + H+ (R04958, EC 1.3.1.9). Catalysed by enoyl-[acyl-carrier protein] reductase II: MM59RIKEN_20970.
13. Octanoyl-[acp] + Malonyl-[acyl-carrier protein] <=> 3-Oxodecanoyl-[acp]. Octanoyl-[acp] + Malonyl-[acyl-carrier protein] <=> 3-Oxodecanoyl-[acp] + CO2 + Acyl-carrier protein (R04960, EC 2.3.1.179). Catalysed by 3-oxoacyl-[acyl-carrier-protein] synthase II: fabF.
14. 3-Oxodecanoyl-[acp] <=> (3R)-3-Hydroxydecanoyl-[acyl-carrier protein]. (3R)-3-Hydroxydecanoyl-[acyl-carrier protein] + NADP+ <=> 3-Oxodecanoyl-[acp] + NADPH (R04534, EC 1.1.1.100). Catalysed by 3-oxoacyl-[acyl-carrier protein] reductase: fabG_1, fabG_2, fabG_3, MM59RIKEN_30400, MM59RIKEN_31450.
15. (3R)-3-Hydroxydecanoyl-[acyl-carrier protein] <=> trans-Dec-2-enoyl-[acp]. (3R)-3-Hydroxydecanoyl-[acyl-carrier protein] <=> trans-Dec-2-enoyl-[acp] + H2O (R04535, EC 4.2.1.59). Catalysed by 3-hydroxyacyl-[acyl-carrier-protein] dehydratase: fabZ.
16. trans-Dec-2-enoyl-[acp] <=> Decanoyl-[acp]. Decanoyl-[acp] + NAD+ <=> trans-Dec-2-enoyl-[acp] + NADH + H+ (R04961, EC 1.3.1.9). Catalysed by enoyl-[acyl-carrier protein] reductase II: MM59RIKEN_20970.
17. Decanoyl-[acp] + Malonyl-[acyl-carrier protein] <=> 3-Oxododecanoyl-[acp]. Decanoyl-[acp] + Malonyl-[acyl-carrier protein] <=> 3-Oxododecanoyl-[acp] + CO2 + Acyl-carrier protein (R04963, EC 2.3.1.179). Catalysed by 3-oxoacyl-[acyl-carrier-protein] synthase II: fabF.
18. 3-Oxododecanoyl-[acp] <=> (3R)-3-Hydroxydodecanoyl-[acyl-carrier protein]. (3R)-3-Hydroxydodecanoyl-[acyl-carrier protein] + NADP+ <=> 3-Oxododecanoyl-[acp] + NADPH + H+ (R04964, EC 1.1.1.100). Catalysed by 3-oxoacyl-[acyl-carrier protein] reductase: fabG_1, fabG_2, fabG_3, MM59RIKEN_30400, MM59RIKEN_31450.
19. (3R)-3-Hydroxydodecanoyl-[acyl-carrier protein] <=> trans-Dodec-2-enoyl-[acp]. (3R)-3-Hydroxydodecanoyl-[acyl-carrier protein] <=> trans-Dodec-2-enoyl-[acp] + H2O (R04965, EC 4.2.1.59). Catalysed by 3-hydroxyacyl-[acyl-carrier-protein] dehydratase: fabZ.
20. trans-Dodec-2-enoyl-[acp] <=> Dodecanoyl-[acyl-carrier protein]. Dodecanoyl-[acyl-carrier protein] + NAD+ <=> trans-Dodec-2-enoyl-[acp] + NADH + H+ (R04724, EC 1.3.1.9). Catalysed by enoyl-[acyl-carrier protein] reductase II: MM59RIKEN_20970.
21. Dodecanoyl-[acyl-carrier protein] + Malonyl-[acyl-carrier protein] <=> 3-Oxotetradecanoyl-[acp]. Dodecanoyl-[acyl-carrier protein] + Malonyl-[acyl-carrier protein] <=> 3-Oxotetradecanoyl-[acp] + CO2 + Acyl-carrier protein (R04726, EC 2.3.1.179). Catalysed by 3-oxoacyl-[acyl-carrier-protein] synthase II: fabF.
22. 3-Oxotetradecanoyl-[acp] <=> (3R)-3-Hydroxytetradecanoyl-[acyl-carrier protein]. (3R)-3-Hydroxytetradecanoyl-[acyl-carrier protein] + NADP+ <=> 3-Oxotetradecanoyl-[acp] + NADPH + H+ (R04566, EC 1.1.1.100). Catalysed by 3-oxoacyl-[acyl-carrier protein] reductase: fabG_1, fabG_2, fabG_3, MM59RIKEN_30400, MM59RIKEN_31450.
23. (3R)-3-Hydroxytetradecanoyl-[acyl-carrier protein] <=> trans-Tetradec-2-enoyl-[acp]. (3R)-3-Hydroxytetradecanoyl-[acyl-carrier protein] <=> trans-Tetradec-2-enoyl-[acp] + H2O (R04568, EC 4.2.1.59). Catalysed by 3-hydroxyacyl-[acyl-carrier-protein] dehydratase: fabZ.
24. trans-Tetradec-2-enoyl-[acp] <=> Tetradecanoyl-[acp]. Tetradecanoyl-[acp] + NAD+ <=> trans-Tetradec-2-enoyl-[acp] + NADH + H+ (R04966, EC 1.3.1.9). Catalysed by enoyl-[acyl-carrier protein] reductase II: MM59RIKEN_20970.
25. Tetradecanoyl-[acp] + Malonyl-[acyl-carrier protein] <=> 3-Oxohexadecanoyl-[acp]. Tetradecanoyl-[acp] + Malonyl-[acyl-carrier protein] <=> 3-Oxohexadecanoyl-[acp] + CO2 + Acyl-carrier protein (R04968, EC 2.3.1.179). Catalysed by 3-oxoacyl-[acyl-carrier-protein] synthase II: fabF.
26. 3-Oxohexadecanoyl-[acp] <=> (3R)-3-Hydroxypalmitoyl-[acyl-carrier protein]. (3R)-3-Hydroxypalmitoyl-[acyl-carrier protein] + NADP+ <=> 3-Oxohexadecanoyl-[acp] + NADPH + H+ (R04543, EC 1.1.1.100). Catalysed by 3-oxoacyl-[acyl-carrier protein] reductase: fabG_1, fabG_2, fabG_3, MM59RIKEN_30400, MM59RIKEN_31450.
27. (3R)-3-Hydroxypalmitoyl-[acyl-carrier protein] <=> trans-Hexadec-2-enoyl-[acp]. (3R)-3-Hydroxypalmitoyl-[acyl-carrier protein] <=> trans-Hexadec-2-enoyl-[acp] + H2O (R04544, EC 4.2.1.59). Catalysed by 3-hydroxyacyl-[acyl-carrier-protein] dehydratase: fabZ.
28. trans-Hexadec-2-enoyl-[acp] <=> Hexadecanoyl-[acp]. Hexadecanoyl-[acp] + NAD+ <=> trans-Hexadec-2-enoyl-[acp] + NADH + H+ (R04969, EC 1.3.1.9). Catalysed by enoyl-[acyl-carrier protein] reductase II: MM59RIKEN_20970.

Valine/isoleucine biosynthesis, pyruvate => valine / 2-oxobutanoate => isoleucine (module M00019, complete in this genome)
1. Pyruvate <=> (S)-2-Acetolactate. (S)-2-Acetolactate + CO2 <=> 2 Pyruvate (R00226, EC 2.2.1.6). Catalysed by acetolactate synthase I/II/III large subunit: MM59RIKEN_30220, ilvB (MM59RIKEN_30240); acetolactate synthase I/III small subunit: MM59RIKEN_30230, MM59RIKEN_30250.
2. (S)-2-Acetolactate <=> 3-Hydroxy-3-methyl-2-oxobutanoic acid (R05071, EC 1.1.1.86). Catalysed by ketol-acid reductoisomerase: ilvC (MM59RIKEN_30260).
3. 3-Hydroxy-3-methyl-2-oxobutanoic acid => (R)-2,3-Dihydroxy-3-methylbutanoate. (R)-2,3-Dihydroxy-3-methylbutanoate + NADP+ <=> 3-Hydroxy-3-methyl-2-oxobutanoic acid + NADPH + H+ (R04440, EC 1.1.1.86). Catalysed by ketol-acid reductoisomerase: ilvC.
Alternative to steps 2-3: (S)-2-Acetolactate => (R)-2,3-Dihydroxy-3-methylbutanoate. (R)-2,3-Dihydroxy-3-methylbutanoate + NADP+ <=> (S)-2-Acetolactate + NADPH + H+ (R04439, EC 1.1.1.86). Catalysed by ketol-acid reductoisomerase: ilvC.
4. (R)-2,3-Dihydroxy-3-methylbutanoate <=> 3-Methyl-2-oxobutanoic acid. (R)-2,3-Dihydroxy-3-methylbutanoate <=> 3-Methyl-2-oxobutanoic acid + H2O (R04441, EC 4.2.1.9). Catalysed by dihydroxy-acid dehydratase: ilvD (MM59RIKEN_11650), MM59RIKEN_27710.
5. 3-Methyl-2-oxobutanoic acid <=> L-Valine. L-Valine + 2-Oxoglutarate <=> 3-Methyl-2-oxobutanoic acid + L-Glutamate (R01214, EC 2.6.1.42). Catalysed by branched-chain amino acid aminotransferase: ilvK (MM59RIKEN_17690).
6. New starting compound: 2-Oxobutanoate <=> (S)-2-Aceto-2-hydroxybutanoate. Pyruvate + 2-Oxobutanoate <=> (S)-2-Aceto-2-hydroxybutanoate + CO2 (R08648, EC 2.2.1.6). Catalysed by acetolactate synthase I/II/III large subunit: MM59RIKEN_30220, ilvB; acetolactate synthase I/III small subunit: MM59RIKEN_30230, MM59RIKEN_30250.
7. (S)-2-Aceto-2-hydroxybutanoate <=> (R)-3-Hydroxy-3-methyl-2-oxopentanoate (R05069, EC 1.1.1.86). Catalysed by ketol-acid reductoisomerase: ilvC.
8. (R)-3-Hydroxy-3-methyl-2-oxopentanoate => (R)-2,3-Dihydroxy-3-methylpentanoate. (R)-2,3-Dihydroxy-3-methylpentanoate + NADP+ <=> (R)-3-Hydroxy-3-methyl-2-oxopentanoate + NADPH + H+ (R05068, EC 1.1.1.86). Catalysed by ketol-acid reductoisomerase: ilvC.
9. (R)-2,3-Dihydroxy-3-methylpentanoate <=> (S)-3-Methyl-2-oxopentanoic acid. (R)-2,3-Dihydroxy-3-methylpentanoate <=> (S)-3-Methyl-2-oxopentanoic acid + H2O (R05070, EC 4.2.1.9). Catalysed by dihydroxy-acid dehydratase: ilvD, MM59RIKEN_27710.
10. (S)-3-Methyl-2-oxopentanoic acid <=> L-Isoleucine. L-Isoleucine + 2-Oxoglutarate <=> (S)-3-Methyl-2-oxopentanoic acid + L-Glutamate (R02199, EC 2.6.1.42). Catalysed by branched-chain amino acid aminotransferase: ilvK.

Histidine biosynthesis, PRPP => histidine (module M00026, complete in this genome)
1. 5-Phospho-alpha-D-ribose 1-diphosphate <=> 1-(5-Phospho-D-ribosyl)-ATP. 1-(5-Phospho-D-ribosyl)-ATP + Diphosphate <=> ATP + 5-Phospho-alpha-D-ribose 1-diphosphate (R01071, EC 2.4.2.17). Catalysed by ATP phosphoribosyltransferase: MM59RIKEN_11730.
2. 1-(5-Phospho-D-ribosyl)-ATP <=> Phosphoribosyl-AMP. 1-(5-Phospho-D-ribosyl)-ATP + H2O <=> Phosphoribosyl-AMP + Diphosphate (R04035, EC 3.6.1.31). Catalysed by phosphoribosyl-AMP cyclohydrolase / phosphoribosyl-ATP pyrophosphohydrolase: hisI (MM59RIKEN_11810).
3. Phosphoribosyl-AMP <=> 5-(5-Phospho-D-ribosylaminoformimino)-1-(5-phosphoribosyl)-imidazole-4-carboxamide. Phosphoribosyl-AMP + H2O <=> 5-(5-Phospho-D-ribosylaminoformimino)-1-(5-phosphoribosyl)-imidazole-4-carboxamide (R04037, EC 3.5.4.19). Catalysed by phosphoribosyl-AMP cyclohydrolase / phosphoribosyl-ATP pyrophosphohydrolase: hisI.
4. 5-(5-Phospho-D-ribosylaminoformimino)-1-(5-phosphoribosyl)-imidazole-4-carboxamide <=> N-(5'-Phospho-D-1'-ribulosylformimino)-5-amino-1-(5''-phospho-D-ribosyl)-4-imidazolecarboxamide (R04640, EC 5.3.1.16). Catalysed by phosphoribosylformimino-5-aminoimidazole carboxamide ribotide isomerase: MM59RIKEN_11790.
5. N-(5'-Phospho-D-1'-ribulosylformimino)-5-amino-1-(5''-phospho-D-ribosyl)-4-imidazolecarboxamide <=> D-erythro-1-(Imidazol-4-yl)glycerol 3-phosphate. N-(5'-Phospho-D-1'-ribulosylformimino)-5-amino-1-(5''-phospho-D-ribosyl)-4-imidazolecarboxamide + L-Glutamine <=> D-erythro-1-(Imidazol-4-yl)glycerol 3-phosphate + 1-(5'-Phosphoribosyl)-5-amino-4-imidazolecarboxamide + L-Glutamate (R04558, EC 4.3.2.10). Catalysed by imidazole glycerol-phosphate synthase subunit HisF: hisF (MM59RIKEN_11800); imidazole glycerol-phosphate synthase subunit HisH: hisH (MM59RIKEN_11770).
6. D-erythro-1-(Imidazol-4-yl)glycerol 3-phosphate <=> 3-(Imidazol-4-yl)-2-oxopropyl phosphate. D-erythro-1-(Imidazol-4-yl)glycerol 3-phosphate <=> 3-(Imidazol-4-yl)-2-oxopropyl phosphate + H2O (R03457, EC 4.2.1.19). Catalysed by imidazoleglycerol-phosphate dehydratase: hisB (MM59RIKEN_11760).
7. 3-(Imidazol-4-yl)-2-oxopropyl phosphate <=> L-Histidinol phosphate. L-Histidinol phosphate + 2-Oxoglutarate <=> 3-(Imidazol-4-yl)-2-oxopropyl phosphate + L-Glutamate (R03243, EC 2.6.1.9). Catalysed by histidinol-phosphate aminotransferase: hisC (MM59RIKEN_11750).
8. L-Histidinol phosphate <=> L-Histidinol. L-Histidinol phosphate + H2O <=> L-Histidinol + Orthophosphate (R03013, EC 3.1.3.15). Catalysed by histidinol-phosphatase (PHP family): MM59RIKEN_11820, MM59RIKEN_12110, hisK_1 (MM59RIKEN_18120), hisK_2 (MM59RIKEN_18130).
9. L-Histidinol <=> L-Histidinal. L-Histidinol + NAD+ <=> L-Histidinal + NADH + H+ (R03012, EC 1.1.1.23). Catalysed by histidinol dehydrogenase: hisD (MM59RIKEN_11740).
10. L-Histidinal <=> L-Histidine. L-Histidinal + H2O + NAD+ <=> L-Histidine + NADH + H+ (R01163, EC 1.1.1.23). Catalysed by histidinol dehydrogenase: hisD.

Glycolysis (Embden-Meyerhof pathway), glucose => pyruvate (module M00001, complete in this genome)
1. alpha-D-Glucose <=> alpha-D-Glucose 6-phosphate. ATP + alpha-D-Glucose <=> ADP + alpha-D-Glucose 6-phosphate (R01786, EC 2.7.1.2). Catalysed by glucokinase: glkA (MM59RIKEN_00510).
2. alpha-D-Glucose 6-phosphate <=> D-Fructose 6-phosphate (R13199, EC 5.3.1.9). Catalysed by glucose-6-phosphate isomerase: pgi (MM59RIKEN_17050).
3. D-Fructose 6-phosphate <=> D-Fructose 1,6-bisphosphate. ATP + D-Fructose 6-phosphate <=> ADP + D-Fructose 1,6-bisphosphate (R00756, EC 2.7.1.11). Catalysed by 6-phosphofructokinase 1: pfkA (MM59RIKEN_04360); ATP-dependent phosphofructokinase / diphosphate-dependent phosphofructokinase: pfp (MM59RIKEN_32490).
4. D-Fructose 1,6-bisphosphate <=> Glycerone phosphate + D-Glyceraldehyde 3-phosphate (R01068, EC 4.1.2.13). Catalysed by fructose-bisphosphate aldolase, class II: fba (MM59RIKEN_32480).
5. Glycerone phosphate <=> D-Glyceraldehyde 3-phosphate. D-Glyceraldehyde 3-phosphate <=> Glycerone phosphate (R01015, EC 5.3.1.1). Catalysed by triosephosphate isomerase (TIM): tpiA (MM59RIKEN_16780).
6. D-Glyceraldehyde 3-phosphate <=> 3-Phospho-D-glyceroyl phosphate. D-Glyceraldehyde 3-phosphate + Orthophosphate + NAD+ <=> 3-Phospho-D-glyceroyl phosphate + NADH + H+ (R01061, EC 1.2.1.12). Catalysed by glyceraldehyde 3-phosphate dehydrogenase (phosphorylating): MM59RIKEN_06730, gapA (MM59RIKEN_19150).
7. 3-Phospho-D-glyceroyl phosphate <=> 3-Phospho-D-glycerate. ATP + 3-Phospho-D-glycerate <=> ADP + 3-Phospho-D-glyceroyl phosphate (R01512, EC 2.7.2.3). Catalysed by phosphoglycerate kinase: pgk (MM59RIKEN_16790).
8. 3-Phospho-D-glycerate <=> 2-Phospho-D-glycerate. 2-Phospho-D-glycerate <=> 3-Phospho-D-glycerate (R01518, EC 5.4.2.12). Catalysed by 2,3-bisphosphoglycerate-independent phosphoglycerate mutase: gpmI (MM59RIKEN_16770).
9. 2-Phospho-D-glycerate <=> Phosphoenolpyruvate. 2-Phospho-D-glycerate <=> Phosphoenolpyruvate + H2O (R00658, EC 4.2.1.11). Catalysed by enolase 1/2/3: eno (MM59RIKEN_17160).
10. Phosphoenolpyruvate <=> Pyruvate. ATP + Pyruvate <=> ADP + Phosphoenolpyruvate (R00200, EC 2.7.1.40). Catalysed by pyruvate kinase: pyk (MM59RIKEN_18930).

Citrate cycle, first carbon oxidation, oxaloacetate => 2-oxoglutarate (module M00010, complete in this genome)
1. Oxaloacetate + Acetyl-CoA <=> Citrate. Citrate + CoA <=> Acetyl-CoA + H2O + Oxaloacetate (R00351, EC 2.3.3.1). Catalysed by citrate synthase: MM59RIKEN_19580.
2. Citrate <=> Isocitrate. Citrate <=> cis-Aconitate + H2O (R01325, EC 4.2.1.3). Catalysed by aconitate hydratase: MM59RIKEN_34450. Then: Isocitrate <=> cis-Aconitate + H2O (R01900, EC 4.2.1.3). Catalysed by aconitate hydratase: MM59RIKEN_34450. Alternatively: Citrate <=> Isocitrate (R01324, EC 4.2.1.3). Catalysed by aconitate hydratase: MM59RIKEN_34450.
3. Isocitrate <=> 2-Oxoglutarate. Isocitrate + NADP+ <=> Oxalosuccinate + NADPH + H+ (R01899, EC 1.1.1.42). Catalysed by isocitrate dehydrogenase: MM59RIKEN_34460. Then: Oxalosuccinate <=> 2-Oxoglutarate + CO2 (R00268, EC 1.1.1.42). Catalysed by isocitrate dehydrogenase: MM59RIKEN_34460. Alternatively: Isocitrate + NADP+ <=> 2-Oxoglutarate + CO2 + NADPH + H+ (R00267, EC 1.1.1.42). Catalysed by isocitrate dehydrogenase: MM59RIKEN_34460.

UDP-MurNAc biosynthesis, Fru-6P => UDP-MurNAc (module M00995, complete in this genome)
1. D-Fructose 6-phosphate <=> D-Glucosamine 6-phosphate. L-Glutamine + D-Fructose 6-phosphate <=> L-Glutamate + D-Glucosamine 6-phosphate (R00768, EC 2.6.1.16). Catalysed by glutamine---fructose-6-phosphate transaminase (isomerizing): glmS (MM59RIKEN_32680).
2. D-Glucosamine 6-phosphate <=> alpha-D-Glucosamine 1-phosphate. alpha-D-Glucosamine 1-phosphate <=> D-Glucosamine 6-phosphate (R02060, EC 5.4.2.10). Catalysed by phosphoglucosamine mutase: glmM (MM59RIKEN_30560).
3. alpha-D-Glucosamine 1-phosphate <=> N-Acetyl-alpha-D-glucosamine 1-phosphate. Acetyl-CoA + alpha-D-Glucosamine 1-phosphate <=> CoA + N-Acetyl-alpha-D-glucosamine 1-phosphate (R05332, EC 2.3.1.157). Catalysed by bifunctional UDP-N-acetylglucosamine pyrophosphorylase / glucosamine-1-phosphate N-acetyltransferase: MM59RIKEN_23870.
4. N-Acetyl-alpha-D-glucosamine 1-phosphate <=> UDP-N-acetyl-alpha-D-glucosamine. UTP + N-Acetyl-alpha-D-glucosamine 1-phosphate <=> Diphosphate + UDP-N-acetyl-alpha-D-glucosamine (R00416, EC 2.7.7.23). Catalysed by bifunctional UDP-N-acetylglucosamine pyrophosphorylase / glucosamine-1-phosphate N-acetyltransferase: MM59RIKEN_23870.
5. UDP-N-acetyl-alpha-D-glucosamine <=> UDP-N-acetyl-3-(1-carboxyvinyl)-D-glucosamine. Phosphoenolpyruvate + UDP-N-acetyl-alpha-D-glucosamine <=> UDP-N-acetyl-3-(1-carboxyvinyl)-D-glucosamine + Orthophosphate (R00660, EC 2.5.1.7). Catalysed by UDP-N-acetylglucosamine 1-carboxyvinyltransferase: murAB (MM59RIKEN_02620), MM59RIKEN_03990.
6. UDP-N-acetyl-3-(1-carboxyvinyl)-D-glucosamine <=> UDP-N-acetylmuramate. UDP-N-acetylmuramate + NAD+ <=> UDP-N-acetyl-3-(1-carboxyvinyl)-D-glucosamine + NADH + H+ (R03191, EC 1.3.1.98). Catalysed by UDP-N-acetylmuramate dehydrogenase: murB (MM59RIKEN_00500). Alternatively: UDP-N-acetylmuramate + NADP+ <=> UDP-N-acetyl-3-(1-carboxyvinyl)-D-glucosamine + NADPH + H+ (R03192, EC 1.3.1.98). Catalysed by UDP-N-acetylmuramate dehydrogenase: murB.

Ornithine biosynthesis, glutamate => ornithine (module M00028, complete in this genome)
1. L-Glutamate <=> N-Acetyl-L-glutamate. Acetyl-CoA + L-Glutamate <=> CoA + N-Acetyl-L-glutamate (R00259, EC 2.3.1.1). Catalysed by glutamate N-acetyltransferase / amino-acid N-acetyltransferase: argJ (MM59RIKEN_06650).
2. N-Acetyl-L-glutamate <=> N-Acetyl-L-glutamate 5-phosphate. ATP + N-Acetyl-L-glutamate <=> ADP + N-Acetyl-L-glutamate 5-phosphate (R02649, EC 2.7.2.8). Catalysed by acetylglutamate kinase: MM59RIKEN_06640.
3. N-Acetyl-L-glutamate 5-phosphate <=> N-Acetyl-L-glutamate 5-semialdehyde. N-Acetyl-L-glutamate 5-semialdehyde + Orthophosphate + NADP+ <=> N-Acetyl-L-glutamate 5-phosphate + NADPH + H+ (R03443, EC 1.2.1.38). Catalysed by N-acetyl-gamma-glutamyl-phosphate reductase: argC (MM59RIKEN_06660).
4. N-Acetyl-L-glutamate 5-semialdehyde <=> N-Acetylornithine. N-Acetylornithine + 2-Oxoglutarate <=> N-Acetyl-L-glutamate 5-semialdehyde + L-Glutamate (R02283, EC 2.6.1.11). Catalysed by acetylornithine/N-succinyldiaminopimelate aminotransferase: argD (MM59RIKEN_06630).
5. N-Acetylornithine <=> L-Ornithine. N-Acetylornithine + H2O <=> Acetate + L-Ornithine (R00669, EC 3.5.1.16). Catalysed by acetylornithine deacetylase: MM59RIKEN_26490. Alternatively: N-Acetylornithine + L-Glutamate <=> L-Ornithine + N-Acetyl-L-glutamate (R02282, EC 2.3.1.35). Catalysed by glutamate N-acetyltransferase / amino-acid N-acetyltransferase: argJ.

Pyrimidine degradation, uracil => beta-alanine, thymine => 3-aminoisobutanoate (module M00046, complete in this genome)
1. Uracil <=> 5,6-Dihydrouracil. 5,6-Dihydrouracil + NAD+ <=> Uracil + NADH + H+ (R00977, EC 1.3.1.1). Catalysed by dihydropyrimidine dehydrogenase (NAD+) subunit PreT: MM59RIKEN_10520; dihydropyrimidine dehydrogenase (NAD+) subunit PreA: MM59RIKEN_10510, yeiA (MM59RIKEN_29980).
2. 5,6-Dihydrouracil <=> 3-Ureidopropionate. 5,6-Dihydrouracil + H2O <=> 3-Ureidopropionate (R02269, EC 3.5.2.2). Catalysed by dihydropyrimidinase: MM59RIKEN_10530, MM59RIKEN_15780.
3. 3-Ureidopropionate <=> beta-Alanine. 3-Ureidopropionate + H2O <=> beta-Alanine + CO2 + Ammonia (R00905, EC 3.5.1.6). Catalysed by beta-ureidopropionase / N-carbamoyl-L-amino-acid hydrolase: MM59RIKEN_10560.
4. New starting compound: Thymine <=> (R)-5,6-Dihydrothymine. (R)-5,6-Dihydrothymine + NAD+ <=> Thymine + NADH + H+ (R11026, EC 1.3.1.1). Catalysed by dihydropyrimidine dehydrogenase (NAD+) subunit PreT: MM59RIKEN_10520; dihydropyrimidine dehydrogenase (NAD+) subunit PreA: MM59RIKEN_10510, yeiA.
5. (R)-5,6-Dihydrothymine <=> (R)-3-Ureidoisobutyrate. (R)-5,6-Dihydrothymine + H2O <=> (R)-3-Ureidoisobutyrate (R03055, EC 3.5.2.2). Catalysed by dihydropyrimidinase: MM59RIKEN_10530, MM59RIKEN_15780.
6. (R)-3-Ureidoisobutyrate <=> (R)-3-Amino-2-methylpropanoate. (R)-3-Ureidoisobutyrate + H2O <=> (R)-3-Amino-2-methylpropanoate + CO2 + Ammonia (R04666, EC 3.5.1.6). Catalysed by beta-ureidopropionase / N-carbamoyl-L-amino-acid hydrolase: MM59RIKEN_10560.

De novo pyrimidine biosynthesis, glutamine (+ PRPP) => UMP (module M00051, complete in this genome)
1. L-Glutamine <=> Carbamoyl phosphate. 2 ATP + L-Glutamine + HCO3- + H2O <=> 2 ADP + Orthophosphate + L-Glutamate + Carbamoyl phosphate (R00575, EC 6.3.5.5). Catalysed by carbamoyl-phosphate synthase large subunit: carB1 (MM59RIKEN_13810); carbamoyl-phosphate synthase small subunit: carA (MM59RIKEN_13820).
2. Carbamoyl phosphate <=> N-Carbamoyl-L-aspartate. Carbamoyl phosphate + L-Aspartate <=> Orthophosphate + N-Carbamoyl-L-aspartate (R01397, EC 2.1.3.2). Catalysed by aspartate carbamoyltransferase catalytic subunit: pyrB (MM59RIKEN_03430); aspartate carbamoyltransferase regulatory subunit: pyrI (MM59RIKEN_03440).
3. N-Carbamoyl-L-aspartate <=> (S)-Dihydroorotate. (S)-Dihydroorotate + H2O <=> N-Carbamoyl-L-aspartate (R01993, EC 3.5.2.3). Catalysed by dihydroorotase: pyrC (MM59RIKEN_03370).
4. (S)-Dihydroorotate <=> Orotate. (S)-Dihydroorotate + NAD+ <=> Orotate + H+ + NADH (R01869, EC 1.3.1.14). Catalysed by dihydroorotate dehydrogenase electron transfer subunit: pyrK (MM59RIKEN_03380); dihydroorotate dehydrogenase (NAD+) catalytic subunit: pyrD (MM59RIKEN_03390).
5. Orotate + 5-Phospho-alpha-D-ribose 1-diphosphate <=> Orotidine 5'-phosphate. Orotidine 5'-phosphate + Diphosphate <=> Orotate + 5-Phospho-alpha-D-ribose 1-diphosphate (R01870, EC 2.4.2.10). Catalysed by orotate phosphoribosyltransferase: pyrE (MM59RIKEN_03420).
6. Orotidine 5'-phosphate <=> UMP. Orotidine 5'-phosphate <=> UMP + CO2 (R00965, EC 4.1.1.23). Catalysed by orotidine-5'-phosphate decarboxylase: pyrF (MM59RIKEN_03400).

Threonine biosynthesis, aspartate => homoserine => threonine (module M00018, complete in this genome)
1. L-Aspartate <=> 4-Phospho-L-aspartate. ATP + L-Aspartate <=> ADP + 4-Phospho-L-aspartate (R00480, EC 2.7.2.4). Catalysed by aspartate kinase: MM59RIKEN_24330.
2. 4-Phospho-L-aspartate <=> L-Aspartate 4-semialdehyde. L-Aspartate 4-semialdehyde + Orthophosphate + NADP+ <=> 4-Phospho-L-aspartate + NADPH + H+ (R02291, EC 1.2.1.11). Catalysed by aspartate-semialdehyde dehydrogenase: asd (MM59RIKEN_31650).
3. L-Aspartate 4-semialdehyde <=> L-Homoserine. L-Homoserine + NAD+ <=> L-Aspartate 4-semialdehyde + NADH + H+ (R01773, EC 1.1.1.3). Catalysed by homoserine dehydrogenase: MM59RIKEN_24320. Alternatively: L-Homoserine + NADP+ <=> L-Aspartate 4-semialdehyde + NADPH + H+ (R01775, EC 1.1.1.3). Catalysed by homoserine dehydrogenase: MM59RIKEN_24320.
4. L-Homoserine <=> O-Phospho-L-homoserine. ATP + L-Homoserine <=> ADP + O-Phospho-L-homoserine (R01771, EC 2.7.1.39). Catalysed by phosphoserine / homoserine phosphotransferase: thrH (MM59RIKEN_33840).
5. O-Phospho-L-homoserine <=> L-Threonine. O-Phospho-L-homoserine + H2O <=> L-Threonine + Orthophosphate (R01466, EC 4.2.3.1). Catalysed by threonine synthase: MM59RIKEN_16170, MM59RIKEN_25080, thrC (MM59RIKEN_28730).

C1-unit interconversion, prokaryotes (module M00140, complete in this genome)
1. Tetrahydrofolate <=> 5,10-Methylenetetrahydrofolate. 5,10-Methylenetetrahydrofolate + Glycine + H2O <=> Tetrahydrofolate + L-Serine (R00945, EC 2.1.2.1). Catalysed by glycine hydroxymethyltransferase: glyA (MM59RIKEN_03790).
2. 5,10-Methylenetetrahydrofolate <=> 5,10-Methenyltetrahydrofolate. 5,10-Methylenetetrahydrofolate + NADP+ <=> 5,10-Methenyltetrahydrofolate + NADPH (R01220, EC 1.5.1.5). Catalysed by methylenetetrahydrofolate dehydrogenase (NADP+) / methenyltetrahydrofolate cyclohydrolase: folD (MM59RIKEN_00230).
3. 5,10-Methenyltetrahydrofolate <=> 10-Formyltetrahydrofolate. 5,10-Methenyltetrahydrofolate + H2O <=> 10-Formyltetrahydrofolate + H+ (R01655, EC 3.5.4.9). Catalysed by methylenetetrahydrofolate dehydrogenase (NADP+) / methenyltetrahydrofolate cyclohydrolase: folD; methenyltetrahydrofolate cyclohydrolase: fchA (MM59RIKEN_00240).
4. 10-Formyltetrahydrofolate <=> Tetrahydrofolate. Tetrahydrofolate + Formate + ATP <=> ADP + Orthophosphate + 10-Formyltetrahydrofolate (R00943, EC 6.3.4.3). Catalysed by formate--tetrahydrofolate ligase: MM59RIKEN_00250.

Galactose degradation, Leloir pathway, galactose => alpha-D-glucose-1P (module M00632, complete in this genome)
1. D-Galactose <=> alpha-D-Galactose (R10619, EC 5.1.3.3). Catalysed by aldose 1-epimerase: MM59RIKEN_08980.
2. alpha-D-Galactose <=> alpha-D-Galactose 1-phosphate. ATP + alpha-D-Galactose <=> ADP + alpha-D-Galactose 1-phosphate (R01092, EC 2.7.1.6). Catalysed by galactokinase: galK (MM59RIKEN_08960).
3. alpha-D-Galactose 1-phosphate + UDP-glucose <=> UDP-alpha-D-galactose + D-Glucose 1-phosphate. UDP-glucose + alpha-D-Galactose 1-phosphate <=> D-Glucose 1-phosphate + UDP-alpha-D-galactose (R00955, EC 2.7.7.12). Catalysed by UDPglucose--hexose-1-phosphate uridylyltransferase: galT (MM59RIKEN_08970).
4. UDP-alpha-D-galactose <=> UDP-glucose. UDP-glucose <=> UDP-alpha-D-galactose (R00291, EC 5.1.3.2). Catalysed by UDP-glucose 4-epimerase: galE (MM59RIKEN_23930).

Leucine biosynthesis, 2-oxoisovalerate => 2-oxoisocaproate (module M00432, complete in this genome)
1. 3-Methyl-2-oxobutanoic acid + Acetyl-CoA <=> alpha-Isopropylmalate. alpha-Isopropylmalate + CoA <=> Acetyl-CoA + 3-Methyl-2-oxobutanoic acid + H2O (R01213, EC 2.3.3.13). Catalysed by 2-isopropylmalate synthase: leuA (MM59RIKEN_16630).
2. alpha-Isopropylmalate => (2R,3S)-3-Isopropylmalate. alpha-Isopropylmalate <=> 2-Isopropylmaleate + H2O (R03968, EC 4.2.1.33). Catalysed by 3-isopropylmalate/(R)-2-methylmalate dehydratase large subunit: leuC (MM59RIKEN_16640); 3-isopropylmalate/(R)-2-methylmalate dehydratase small subunit: leuD (MM59RIKEN_16650). Then: (2R,3S)-3-Isopropylmalate <=> 2-Isopropylmaleate + H2O (R04001, EC 4.2.1.33). Catalysed by 3-isopropylmalate/(R)-2-methylmalate dehydratase large subunit: leuC; 3-isopropylmalate/(R)-2-methylmalate dehydratase small subunit: leuD.
3. (2R,3S)-3-Isopropylmalate <=> 4-Methyl-2-oxopentanoate. (2R,3S)-3-Isopropylmalate + NAD+ <=> (2S)-2-Isopropyl-3-oxosuccinate + NADH + H+ (R04426, EC 1.1.1.85). Catalysed by 3-isopropylmalate dehydrogenase: leuB (MM59RIKEN_16660), MM59RIKEN_30430. Then: 4-Methyl-2-oxopentanoate + CO2 <=> (2S)-2-Isopropyl-3-oxosuccinate (R01652). Non-enzymatic.

Fatty acid biosynthesis, initiation (module M00082, complete in this genome)
1. Acetyl-CoA <=> Malonyl-CoA. ATP + Acetyl-CoA + HCO3- <=> ADP + Orthophosphate + Malonyl-CoA (R00742, EC 6.4.1.2). Catalysed by acetyl-CoA carboxylase, biotin carboxylase subunit: accC (MM59RIKEN_20930); acetyl-CoA carboxylase carboxyl transferase subunit alpha: accA (MM59RIKEN_20950); acetyl-CoA carboxylase carboxyl transferase subunit beta: accD (MM59RIKEN_20940); acetyl-CoA carboxylase biotin carboxyl carrier protein: accB (MM59RIKEN_20920).
2. Malonyl-CoA <=> Malonyl-[acyl-carrier protein]. Malonyl-CoA + Acyl-carrier protein <=> CoA + Malonyl-[acyl-carrier protein] (R01626, EC 2.3.1.39). Catalysed by [acyl-carrier-protein] S-malonyltransferase: fabD (MM59RIKEN_20980).
3. From the substrate of step 1: Acetyl-CoA <=> Acetyl-[acyl-carrier protein]. Reaction R01624. No gene is listed for this step.
4. Acetyl-[acyl-carrier protein] + Malonyl-[acyl-carrier protein] <=> Acetoacetyl-[acp]. Reaction R04355 (fabF), as in step 1 of module M00083.
Alternative to steps 3-4: Acetyl-CoA + Malonyl-[acyl-carrier protein] <=> Acetoacetyl-[acp]. Acetyl-CoA + Malonyl-[acyl-carrier protein] <=> Acetoacetyl-[acp] + CoA + CO2 (R10707, EC 2.3.1.180). Catalysed by 3-oxoacyl-[acyl-carrier-protein] synthase III: fabH (MM59RIKEN_20960).

Pyruvate oxidation, pyruvate => acetyl-CoA (module M00307, complete in this genome)
1. Pyruvate + Thiamin diphosphate => 2-(alpha-Hydroxyethyl)thiamine diphosphate. Pyruvate + Thiamin diphosphate <=> 2-(alpha-Hydroxyethyl)thiamine diphosphate + CO2 (R00014, EC 1.2.4.1, 2.2.1.6). Catalysed by pyruvate dehydrogenase E1 component subunit beta: acoB_1 (MM59RIKEN_15250); acetolactate synthase I/II/III large subunit: MM59RIKEN_30220, ilvB; acetolactate synthase I/III small subunit: MM59RIKEN_30230, MM59RIKEN_30250.
